# Aminoacyl-tRNA biosynthesis - Wolbachia endosymbiont of Dipetalonema caudispina
KEGG pathway weu00970
Organism: Wolbachia endosymbiont of Dipetalonema caudispina (Prokaryotes > Bacteria > Alphaproteobacteria > Wolbachia)
The steps and any description are KEGG's general ones. This genome's genes are matched to them by orthology.
Class: Genetic Information Processing > Translation

[Reactions]
  L-Tyrosine => L-Tyrosyl-tRNA(Tyr). ATP + L-Tyrosine + tRNA(Tyr) <=> AMP + Diphosphate + L-Tyrosyl-tRNA(Tyr) (R02918, EC 6.1.1.1). Catalysed by tyrosyl-tRNA synthetase: GOY14_01175.
  L-Arginine => L-Arginyl-tRNA(Arg). ATP + L-Arginine + tRNA(Arg) <=> AMP + Diphosphate + L-Arginyl-tRNA(Arg) (R03646, EC 6.1.1.19). Catalysed by arginyl-tRNA synthetase: GOY14_01610.
  L-Asparaginyl-tRNA(Asn) => L-Aspartyl-tRNA(Asn). L-Asparaginyl-tRNA(Asn) + L-Glutamate + Orthophosphate + ADP <=> L-Aspartyl-tRNA(Asn) + L-Glutamine + ATP + H2O (R04212, EC 6.3.5.6). Catalysed by aspartyl-tRNA(Asn)/glutamyl-tRNA(Gln) amidotransferase subunit A: gatA (GOY14_00140); aspartyl-tRNA(Asn)/glutamyl-tRNA(Gln) amidotransferase subunit B: gatB (GOY14_01925); aspartyl-tRNA(Asn)/glutamyl-tRNA(Gln) amidotransferase subunit C: GOY14_03175.
  L-Cysteine => L-Cysteinyl-tRNA(Cys). ATP + L-Cysteine + tRNA(Cys) <=> AMP + Diphosphate + L-Cysteinyl-tRNA(Cys) (R03650, EC 6.1.1.16). Catalysed by cysteinyl-tRNA synthetase: GOY14_02755.
  Glutaminyl-tRNA => L-Glutamyl-tRNA(Gln). Glutaminyl-tRNA + L-Glutamate + Orthophosphate + ADP <=> L-Glutamyl-tRNA(Gln) + L-Glutamine + ATP + H2O (R03905, EC 6.3.5.7). Catalysed by aspartyl-tRNA(Asn)/glutamyl-tRNA(Gln) amidotransferase subunit A: gatA; aspartyl-tRNA(Asn)/glutamyl-tRNA(Gln) amidotransferase subunit B: gatB; aspartyl-tRNA(Asn)/glutamyl-tRNA(Gln) amidotransferase subunit C: GOY14_03175.
  Glycine => Glycyl-tRNA(Gly). ATP + Glycine + tRNA(Gly) <=> AMP + Diphosphate + Glycyl-tRNA(Gly) (R03654, EC 6.1.1.14). Catalysed by glycyl-tRNA synthetase alpha chain: GOY14_02845; glycyl-tRNA synthetase beta chain: GOY14_02840.
  L-Histidine => L-Histidyl-tRNA(His). ATP + L-Histidine + tRNA(His) <=> AMP + Diphosphate + L-Histidyl-tRNA(His) (R03655, EC 6.1.1.21). Catalysed by histidyl-tRNA synthetase: GOY14_01240.
  L-Isoleucine => L-Isoleucyl-tRNA(Ile). ATP + L-Isoleucine + tRNA(Ile) <=> AMP + Diphosphate + L-Isoleucyl-tRNA(Ile) (R03656, EC 6.1.1.5). Catalysed by isoleucyl-tRNA synthetase: GOY14_03125.
  L-Leucine => L-Leucyl-tRNA. ATP + L-Leucine + tRNA(Leu) <=> AMP + Diphosphate + L-Leucyl-tRNA (R03657, EC 6.1.1.4). Catalysed by leucyl-tRNA synthetase: GOY14_02655.
  L-Lysine => L-Lysyl-tRNA. ATP + L-Lysine + tRNA(Lys) <=> AMP + Diphosphate + L-Lysyl-tRNA (R03658, EC 6.1.1.6). Catalysed by lysyl-tRNA synthetase, class I: GOY14_02905.
  L-Methionine => L-Methionyl-tRNA. ATP + L-Methionine + tRNA(Met) <=> AMP + Diphosphate + L-Methionyl-tRNA (R03659, EC 6.1.1.10). Catalysed by methionyl-tRNA synthetase: GOY14_02195.
  L-Methionyl-tRNA + 10-Formyltetrahydrofolate <=> Tetrahydrofolate + N-Formylmethionyl-tRNA (R03940, EC 2.1.2.9). Catalysed by methionyl-tRNA formyltransferase: GOY14_02465.
  L-Phenylalanine => L-Phenylalanyl-tRNA(Phe). ATP + L-Phenylalanine + tRNA(Phe) <=> AMP + Diphosphate + L-Phenylalanyl-tRNA(Phe) (R03660, EC 6.1.1.20). Catalysed by phenylalanyl-tRNA synthetase alpha chain: pheS (GOY14_00725); phenylalanyl-tRNA synthetase beta chain: GOY14_02055.
  L-Proline => L-Prolyl-tRNA(Pro). ATP + L-Proline + tRNA(Pro) <=> AMP + Diphosphate + L-Prolyl-tRNA(Pro) (R03661, EC 6.1.1.15). Catalysed by prolyl-tRNA synthetase: GOY14_00345.
  L-Serine => L-Seryl-tRNA(Ser). ATP + L-Serine + tRNA(Ser) <=> AMP + Diphosphate + L-Seryl-tRNA(Ser) (R03662, EC 6.1.1.11). Catalysed by seryl-tRNA synthetase: serS (GOY14_00040).
  L-Threonine => L-Threonyl-tRNA(Thr). ATP + L-Threonine + tRNA(Thr) <=> AMP + Diphosphate + L-Threonyl-tRNA(Thr) (R03663, EC 6.1.1.3). Catalysed by threonyl-tRNA synthetase: thrS (GOY14_00660).
  L-Tryptophan => L-Tryptophanyl-tRNA(Trp). ATP + L-Tryptophan + tRNA(Trp) <=> AMP + Diphosphate + L-Tryptophanyl-tRNA(Trp) (R03664, EC 6.1.1.2). Catalysed by tryptophanyl-tRNA synthetase: trpS (GOY14_00495).
  L-Valine => L-Valyl-tRNA(Val). ATP + L-Valine + tRNA(Val) <=> AMP + Diphosphate + L-Valyl-tRNA(Val) (R03665, EC 6.1.1.9). Catalysed by valyl-tRNA synthetase: GOY14_02105.
  L-Aspartate => L-Aspartyl-tRNA(Asp). tRNA(Asp) + L-Aspartate + ATP <=> L-Aspartyl-tRNA(Asp) + Diphosphate + AMP (R05577, EC 6.1.1.12). Catalysed by aspartyl-tRNA synthetase: aspS (GOY14_00645).
  L-Glutamate => L-Glutamyl-tRNA(Glu). tRNA(Glu) + L-Glutamate + ATP <=> L-Glutamyl-tRNA(Glu) + Diphosphate + AMP (R05578, EC 6.1.1.17). Catalysed by glutamyl-tRNA synthetase: GOY14_02695, GOY14_03135.
  L-Serine => L-Seryl-tRNA(Sec). ATP + L-Serine + tRNA(Sec) <=> AMP + Diphosphate + L-Seryl-tRNA(Sec) (R08218, EC 6.1.1.11). Catalysed by seryl-tRNA synthetase: serS.

[Other genes on the map]
  GOY14_01940: tRNA-Ile [K14227]
  GOY14_00610: tRNA-Met [K14230]
  GOY14_02120: tRNA-Phe [K14231]
